AGORA2 Candidatus Pelagibacter sp IMCC9063: Terpenoid backbone biosynthesis
Organism: Candidatus Pelagibacter sp IMCC9063
15 reactions and 8 genes.

1. 1-deoxy-D-xylulose 5-phosphate synthase (DXPS), EC 4.1.3.37
   Glyceraldehyde 3-phosphate + proton + Pyruvate => Carbon dioxide + 1-deoxy-D-xylulose 5-phosphate  (cytosol)
   Genes: SAR11G3_RS06640

2. 1-deoxy-D-xylulose reductoisomerase, reversible (DXPRIr), EC 1.1.1.267
   1-deoxy-D-xylulose 5-phosphate + proton + Nicotinamide adenine dinucleotide phosphate - reduced <=> 2-C-methyl-D-erythritol 4-phosphate + Nicotinamide adenine dinucleotide phosphate  (cytosol)
   Genes: SAR11G3_RS04860

3. 2-C-methyl-D-erythritol 4-phosphate cytidylyltransferase (MEPCT), EC 2.7.7.60
   2-C-methyl-D-erythritol 4-phosphate + CTP + proton => 4-(cytidine 5-diphospho)-2-C-methyl-D-erythritol + Diphosphate  (cytosol)
   Genes: SAR11G3_RS04985

4. 4-(cytidine 5-diphospho)-2-C-methyl-D-erythritol kinase (CDPMEK), EC 2.7.1.148
   4-(cytidine 5-diphospho)-2-C-methyl-D-erythritol + ATP => 2-phospho-4-(cytidine 5-diphospho)-2-C-methyl-D-erythritol + ADP + proton  (cytosol)
   Genes: SAR11G3_RS03310

5. 2-C-methyl-D-erythritol 2,4-cyclodiphosphate synthase (MECDPS), EC 4.6.1.12
   2-phospho-4-(cytidine 5-diphospho)-2-C-methyl-D-erythritol => 2-C-methyl-D-erythritol 2,4-cyclodiphosphate + CMP  (cytosol)
   Genes: SAR11G3_RS04985

6. 2C-methyl-D-erythritol 2,4 cyclodiphosphate dehydratase (MECDPDH2), EC 1.17.7.1
   2-C-methyl-D-erythritol 2,4-cyclodiphosphate + Nicotinamide adenine dinucleotide - reduced => 1-hydroxy-2-methyl-2-(E)-butenyl 4-diphosphate + Water + Nicotinamide adenine dinucleotide  (cytosol)
   Genes: SAR11G3_RS00645

7. 1-hydroxy-2-methyl-2-(E)-butenyl 4-diphosphate reductase (dmpp) (DMPPS), EC 1.17.1.2
   1-hydroxy-2-methyl-2-(E)-butenyl 4-diphosphate + proton + Nicotinamide adenine dinucleotide - reduced => Dimethylallyl diphosphate + Water + Nicotinamide adenine dinucleotide  (cytosol)
   Genes: SAR11G3_RS03210

8. 4-hydroxy-3-methylbut-2-enyl diphosphate reductase (NADP), reversible (DMPPS2r), EC 1.17.1.2
   1-hydroxy-2-methyl-2-(E)-butenyl 4-diphosphate + proton + Nicotinamide adenine dinucleotide phosphate - reduced <=> Dimethylallyl diphosphate + Water + Nicotinamide adenine dinucleotide phosphate  (cytosol)
   Genes: SAR11G3_RS03210

9. 1-hydroxy-2-methyl-2-(E)-butenyl 4-diphosphate reductase (ipdp) (IPDPS), EC 1.17.1.2
   1-hydroxy-2-methyl-2-(E)-butenyl 4-diphosphate + proton + Nicotinamide adenine dinucleotide - reduced => Water + Isopentenyl diphosphate + Nicotinamide adenine dinucleotide  (cytosol)
   Genes: SAR11G3_RS03210

10. geranylgeranyltranstransferase (GGTT), EC 2.5.1.81
   2-trans,6-trans,10-trans-geranylgeranyl diphosphate(3-) + Isopentenyl diphosphate => all-trans-Pentaprenyl diphosphate + Diphosphate  (cytosol)
   Genes: SAR11G3_RS04630

11. trans-pentaprenyltranstransferase (PPTT), EC 2.5.1.90
   Isopentenyl diphosphate + all-trans-Pentaprenyl diphosphate => all-trans-Hexaprenyl diphosphate + Diphosphate  (cytosol)
   Genes: SAR11G3_RS04630

12. trans-hexaprenyltranstransferase (HEXTT), EC 2.5.1.30
   all-trans-Hexaprenyl diphosphate + Isopentenyl diphosphate => all-trans-Heptaprenyl diphosphate + Diphosphate  (cytosol)
   Genes: SAR11G3_RS04630

13. all-trans-Heptaprenyltransferase (HETT), EC 2.5.1.90
   all-trans-Heptaprenyl diphosphate + Isopentenyl diphosphate => all-trans-Octaprenyl diphosphate + Diphosphate  (cytosol)
   Genes: SAR11G3_RS04630

14. isopentenyl-diphosphateNAD(P)+ oxidoreductase (IPDPS2), EC 1.17.1.2
   1-hydroxy-2-methyl-2-(E)-butenyl 4-diphosphate + proton + Nicotinamide adenine dinucleotide phosphate - reduced => Water + Isopentenyl diphosphate + Nicotinamide adenine dinucleotide phosphate  (cytosol)
   Genes: SAR11G3_RS03210

15. solanesyl-diphosphate:4-hydroxybenzoate nonaprenyltransferase (SDPNPT)
   4-hydroxybenzoate + all-trans-Nonaprenyl diphosphate; solanesyl diphosphate <=> Nonaprenyl-4-hydroxybenzoate + Diphosphate  (cytosol)
   Genes: SAR11G3_RS03115